Organism: Mus musculus
Category: Metabolite Pathway / Metabolic

## Summary
A triglyceride (TG, triacylglycerol, TAG, or triacylglyceride) is an ester derived from glycerol and three fatty acids. Triglycerides are the main constituents of body fat in humans and other animals, as well as vegetable fat. They are also present in the blood to enable the bidirectional transference of adipose fat and blood glucose from the liver, and are a major component of human skin oils. (Wikipedia) De novo biosynthesis of triglycerides is also known as the phosphatidic acid pathway, and it is mainly associated with the liver and adipose tissue. All membrane-localized enzymes are coloured dark green in the image. First, dihydroxyacetone phosphate (or glycerone phosphate) from glycolysis is used by the cytosolic enzyme glycerol-3-phosphate dehydrogenase [NAD(+)] to synthesize sn-glycerol 3-phosphate. Second, the mitochondrial outer membrane enzyme glycerol-3-phosphate acyltransferase esterifies an acyl-group to the sn-1 position of sn-glycerol 3-phosphate to form 1-acyl-sn-glycerol 3-phosphate (lysophosphatidic acid or LPA). The next three steps are localized to the endoplasmic reticulum membrane. The enzyme 1-acyl-sn-glycerol-3-phosphate acyltransferase converts LPA into phosphatidic acid (1,2-diacyl-sn-glycerol 3-phosphate) by esterifying an acyl-group to the sn-2 position of the glycerol backbone. Next, magnesium-dependent phosphatidate phosphatase catalyzes the conversion of phosphatidic acid into diacylglycerol. Last, the enzyme diacylglycerol O-acyltransferase synthesizes triacylglycerol from diacylglycerol and a fatty acyl-CoA.

## Reactions among these elements
1. Dihydroxyacetone phosphate + NADH => Glycerol 3-phosphate + NAD; catalyst: Glycerol-3-phosphate dehydrogenase [NAD(+)], cytoplasmic (Gpd1)
2. Anteisoheneicosanoyl-CoA + Glycerol 3-phosphate => Coenzyme A + LysoPA(a-21:0/0:0); catalyst: Glycerol-3-phosphate acyltransferase (Gpam)
3. LysoPA(a-21:0/0:0) + Heneicosanoyl-CoA => Coenzyme A + PA(a-21:0/21:0); catalyst: 1-Acyl-sn-glycerol-3-phosphate acyltransferase
4. PA(a-21:0/21:0) + Water => DG(a-21:0/21:0/0:0) + Phosphate; catalyst: Phosphatidate phosphatase
5. DG(a-21:0/21:0/0:0) + Anteisopentacosanoyl-CoA => TG(a-21:0/21:0/a-25:0) + Coenzyme A; catalyst: Diacylglycerol O-acyltransferase

## Proteins
Glycerol-3-phosphate dehydrogenase [NAD(+)], cytoplasmic (Gpd1, P13707)

## Metabolites
Anteisoheneicosanoyl-CoA; Anteisopentacosanoyl-CoA; Coenzyme A; DG(a-21:0/21:0/0:0); Dihydroxyacetone phosphate; Glycerol 3-phosphate; Heneicosanoyl-CoA; Hydrogen Ion; LysoPA(a-21:0/0:0); NAD; NADH; PA(a-21:0/21:0); Phosphate; TG(a-21:0/21:0/a-25:0); Water

## References
PMID 3027100, PMID 3755721, PMID 3015943, PMID 1721057, PMID 16682971, PMID 16141072, PMID 9299423, PMID 14656967, PMID 15367102, PMID 11792863, PMID 11138012, PMID 9789033

Pathway: De Novo Triacylglycerol Biosynthesis TG(a-21:0/21:0/a-25:0) (SMP0146319)